One subsystem of modelDecompSCT_new2 (opencobra/COBRA.papers), a genome-scale metabolic model of Homo sapiens: 97 reactions and 65 genes.

- Water + Digalactosylceramide [hs] -> D-Galactosyl-N-Acylsphingosine [hs] + D-Galactose. Galactosidase, Alpha, encoded by GLA.
- D-Glucosyl-N-Acylsphingosine [hs] + D-Galactose -> Water + Beta-D-Galactosyl-1,4-Beta-D-Glucosylceramide. MAR00766, encoded by LCT or GLB1L or GLB1.
- Uridine-5'-Diphosphate-N-Acetyl-D-Galactosamine + Beta-D-Galactosyl-1,4-Beta-D-Glucosylceramide -> Proton + Uridine Diphosphate + Gibberellin A2 [hs]. MAR08165, encoded by B4GALNT1.
- Uridine-5'-Diphosphate-D-Galactose + Gibberellin A2 [hs] -> Proton + Uridine Diphosphate + Gibberellin A1 [hs]. Beta-1, 3-Galactosyltransferase 4, encoded by B3GALT4.
- Gibberellin A1 [hs] + Cytidine-5'-Monophosphate-N-Acetyl-Beta-Neuraminate -> Proton + Cytidine 5'-Monophosphate + Gm1B [hs]. CMP-N-Acetylneuraminate-Beta-Galactosamide-Alpha-2, 3-Sialyltransferase, Golgi Apparatus, encoded by ST3GAL2.
- Cytidine-5'-Diphosphatecholine + N-Acylsphingosine [hs] <-> Proton + Cytidine 5'-Monophosphate + Sphingomyelin [hs]. Ceramide Cholinephosphotransferase, no gene assigned.
- Water + Sphingomyelin [hs] -> Proton + N-Acylsphingosine [hs] + Choline Phosphate. Sphingomyelin Phosphodiesterase 3, Neutral Membrane (Neutral Sphingomyelinase Ii), encoded by SMPD3 or SMPD3 or ENPP7 or SMPD4.
- S-Adenosyl-L-Methionine + Phosphodimethylethanolamine <-> S-Adenosyl-L-Homocysteine + Choline Phosphate. S-Adenosyl-L-Methionine:Phosphodimethylethanolamine N-Methyltransferase (EC 2.1.1.103), no gene assigned.
- S-Adenosyl-L-Methionine + N-Methylethanolaminium Phosphate <-> 2 Proton + S-Adenosyl-L-Homocysteine + Phosphodimethylethanolamine. S-Adenosyl-L-Methionine:Methylethanolamine Phosphate N-Methyltransferase (EC 2.1.1.103), no gene assigned.
- Water + N-Acylsphingosine [hs] -> R Total + Sphingosine. N-Acylsphingosine Amidohydrolase, encoded by ASAH1 or ASAH1.
- N-Acylsphingosine + Phosphatidylcholine -> Diglyceride + Sphingomyelin in the hs. Sphingomyelin Synthase (Homo Sapiens), encoded by SGMS1.
- Water + Sphingomyelin [hs] -> R Total + Sphingosylphosphorylcholine [hs]. Sphingomyelin Deacylase, no gene assigned.
- Water + Sphingosylphosphorylcholine [hs] -> Proton + Sphingosine + Choline Phosphate. Sphingomyelinase, encoded by SMPD2.
- Proton + Coenzyme A + N-Acylsphingosine [hs] -> Sphingosine + Acyl Coenzyme A-Ld-Sm-Pool. Ceramidase, encoded by ASAH1 or ACER1 or ACER2 or ASAH2.
- Sphinganine + Acyl Coenzyme A-Ld-Sm-Pool -> Proton + Coenzyme A + Dihydroceramide [hs]. Sphingosine N-Acyltransferase, encoded by CERS4 or CERS5 or CERS2 or CERS3 or CERS6 or CERS1.
- Nicotinamide Adenine Dinucleotide Phosphate + Dihydroceramide [hs] -> Proton + Nicotinamide Adenine Dinucleotide Phosphate - Reduced + N-Acylsphingosine [hs]. Dihydroceramide Desaturase, encoded by DEGS1 or DEGS1 or DEGS2.
- Flavin Adenine Dinucleotide Oxidized + Dihydroceramide [hs] -> Flavin Adenine Dinucleotide Reduced + N-Acylsphingosine [hs]. Dihydroceramide Desaturase, encoded by DEGS1 or DEGS1 or DEGS2.
- Oxygen + Proton + Nicotinamide Adenine Dinucleotide - Reduced + Dihydroceramide [hs] -> 2 Water + Nicotinamide Adenine Dinucleotide + N-Acylsphingosine [hs]. RE2675, no gene assigned.
- Oxygen + Proton + Nicotinamide Adenine Dinucleotide Phosphate - Reduced + Dihydroceramide [hs] -> Water + Nicotinamide Adenine Dinucleotide Phosphate + Phytoceramide [hs]. Sphingolipid C-4 Hydroxylase (Des2), encoded by DEGS2.
- Water + Phytoceramide [hs] -> R Total + Phytosphingosine. Alkaline Ceramidase 3 (Acer3) Or Alkaline Ceramidase 2 (Acer2), encoded by ACER3 or ACER2.
- Adenosine Triphosphate + Phytosphingosine -> Proton + Adenosine Diphosphate + Phytosphingosine-1-Phosphate. Sphingosine Kinase 1, encoded by SPHK1.
- Phytosphingosine-1-Phosphate -> Ethanolamine Phosphate + 2-Hydroxyhexadecanal. Sphingosine-1-Phosphate Lyase 1 (Phytosphingosine-1-Phosphate, Cytosol), no gene assigned.
- Cytidine-5'-Monophosphate-N-Acetyl-Beta-Neuraminate + Gm1B [hs] -> Proton + Cytidine 5'-Monophosphate + N-Acetylneuraminosyl-D-Galactosyl-N-Acetyl-D-Galactosaminyl-(N-Acetylneuraminosyl)-D-Galactosyl-D-Glucosylceramide Dianion [hs]. Alpha-N-Acetylgalactosaminide Alpha-2, 6-Sialyltransferase 3, encoded by ST6GALNAC3 or ST6GALNAC6 or ST6GALNAC5.
- Cytidine-5'-Monophosphate-N-Acetyl-Beta-Neuraminate + N-Acetylneuraminosyl-D-Galactosyl-N-Acetyl-D-Galactosaminyl-(N-Acetylneuraminosyl)-D-Galactosyl-D-Glucosylceramide Dianion [hs] -> Proton + Cytidine 5'-Monophosphate + Gt1Aalpha [hs]. Alpha-N-Acetylgalactosaminide Alpha-2, 6-Sialyltransferase 2, encoded by ST6GALNAC2.
- Cytidine-5'-Monophosphate-N-Acetyl-Beta-Neuraminate + Gt1Aalpha [hs] -> Proton + Cytidine 5'-Monophosphate + Gq1Balpha [hs]. Alpha-N-Acetylgalactosaminide Alpha-2, 6-Sialyltransferase 2, encoded by ST6GALNAC2.
- Cytidine-5'-Monophosphate-N-Acetyl-Beta-Neuraminate + N-Acetylneuraminosyl-D-Galactosyl-N-Acetyl-D-Galactosaminyl-(N-Acetylneuraminosyl)-D-Galactosyl-D-Glucosylceramide Dianion [hs] -> Proton + Cytidine 5'-Monophosphate + Gt1A [hs]. Beta-Galactoside Alpha-2, 3-Sialyltransferase, encoded by ST8SIA5.
- Water + N-Acetylneuraminosyl-D-Galactosyl-N-Acetyl-D-Galactosaminyl-(N-Acetylneuraminosyl)-D-Galactosyl-D-Glucosylceramide Dianion [hs] -> N-Acetylneuraminate + Ganglioside Gm1 [hs]. Sialidase, Cytosol (Neu2), encoded by NEU2.
- Ganglioside Gm1 [hs] + Cytidine-5'-Monophosphate-N-Acetyl-Beta-Neuraminate -> Proton + Cytidine 5'-Monophosphate + N-Acetylneuraminosyl-D-Galactosyl-N-Acetyl-D-Galactosaminyl-(N-Acetylneuraminosyl)-D-Galactosyl-D-Glucosylceramide Dianion [hs]. CMP-N-Acetylneuraminate-Beta-Galactosamide-Alpha-2, 3-Sialyltransferase, Golgi Apparatus, encoded by ST3GAL2.
- Water + Ganglioside Gm1 [hs] -> N-Acetyl-Beta-D-Galactosaminyl-(1->4)-[Alpha-N-Acetylneuraminosyl-(2->3)]-Beta-D-Galactosyl-Beta-D-Glucosyl-(1<->1)-Ceramide Anion [hs] + D-Galactose. Beta-Galactosidase, Lysosomal, encoded by (CTSA) and (GLB1) and (GALNS) and (NEU1) and (PSAP) or (CTSA) and (GLB1) and (GALNS) and (NEU1) and (GM2A) or (CTSA) and (GLB1) and (PSAP) or (CTSA) and (GLB1) and (GM2A).
- Uridine-5'-Diphosphate-D-Galactose + N-Acetyl-Beta-D-Galactosaminyl-(1->4)-[Alpha-N-Acetylneuraminosyl-(2->3)]-Beta-D-Galactosyl-Beta-D-Glucosyl-(1<->1)-Ceramide Anion [hs] -> Proton + Uridine Diphosphate + Ganglioside Gm1 [hs]. Beta-1, 3-Galactosyltransferase 4, encoded by B3GALT4.
- Water + Ganglioside Gm1 [hs] -> N-Acetylneuraminate + Gibberellin A1 [hs]. Sialidase, Cytosol (Neu2), encoded by NEU2.
- Water + Gibberellin A1 [hs] -> Gibberellin A2 [hs] + D-Galactose. Beta-Galactosidase, Lysosomal, encoded by (CTSA) and (GLB1) and (GALNS) and (NEU1) and (PSAP) or (CTSA) and (GLB1) and (GALNS) and (NEU1) and (GM2A) or (CTSA) and (GLB1) and (PSAP) or (CTSA) and (GLB1) and (GM2A).
- Gibberellin A2 [hs] + Cytidine-5'-Monophosphate-N-Acetyl-Beta-Neuraminate -> Proton + Cytidine 5'-Monophosphate + Gm2Alpha [hs]. Alpha-N-Acetylgalactosaminide Alpha-2, 6-Sialyltransferase 2, encoded by ST6GALNAC2.
- Uridine-5'-Diphosphate-D-Galactose + Gm2Alpha [hs] -> Proton + Uridine Diphosphate + Gm1Alpha [hs]. UDP-GlcNac:Betagal Beta-1, 3-N-Acetylglucosaminyltransferase 3, Golgi Apparatus, encoded by B3GNT3.
- Gm1Alpha [hs] + Cytidine-5'-Monophosphate-N-Acetyl-Beta-Neuraminate -> Proton + Cytidine 5'-Monophosphate + Gd1Beta [hs]. Alpha-N-Acetylgalactosaminide Alpha-2, 6-Sialyltransferase 2, encoded by ST6GALNAC2.
- Water + Gm1Alpha [hs] -> Gm2Alpha [hs] + D-Galactose. Beta-Galactosidase Lysosomal, encoded by GLB1.
- Proton + Uridine Diphosphate + Beta-GalNac-Globoside [hs] -> Uridine-5'-Diphosphate-N-Acetyl-D-Galactosamine + Globoside [hs]. N-Acetylgalactosaminidase, Beta-, no gene assigned.
- Uridine-5'-Diphosphate-D-Galactose + Globoside [hs] -> Proton + Uridine Diphosphate + Galactosylgloboside [hs]. Beta-1, 3-Galactosyltransferase 5, encoded by B3GALT5 or B3GALT5 or B3GALT5 or B3GALT5 or B3GALT5.
- Uridine-5'-Diphosphate-N-Acetyl-Alpha-D-Glucosamine + Galactosylgloboside [hs] -> Proton + Uridine Diphosphate + GlcNac-Gal Globoside [hs]. UDP-GlcNac:Betagal Beta-1, 3-N-Acetylglucosaminyltransferase 3, Golgi Apparatus, encoded by B3GNT3.
- Uridine-5'-Diphosphate-D-Galactose + GlcNac-Gal Globoside [hs] -> Proton + Uridine Diphosphate + Gal-GlcNac-Gal Globoside [hs]. UDP-GlcNac:Betagal Beta-1, 3-N-Acetylglucosaminyltransferase 3, Golgi Apparatus, encoded by B3GNT3.
- Proton + Uridine Diphosphate + Alpha-GalNac-Globoside [hs] -> Uridine-5'-Diphosphate-N-Acetyl-D-Galactosamine + Globoside [hs]. N-Acetylgalactosaminidase, Alpha-, encoded by NAGA.
- N-Acetyl-D-Galactosamine + Globoside [hs] -> Water + Beta-GalNac-Globoside [hs]. UDP-GlcNac:Betagal Beta-1, 3-N-Acetylglucosaminyltransferase 3, Golgi Apparatus, encoded by B3GNT3.
- Uridine-5'-Diphosphate-N-Acetyl-D-Galactosamine + Globoside [hs] -> Proton + Uridine Diphosphate + Alpha-GalNac-Globoside [hs]. Globoside Alpha-1, 3-N-Acetylgalactosaminyltransferase 1, encoded by GBGT1.
- Trihexosyl Ceramide [hs] + Uridine-5'-Diphosphate-N-Acetyl-D-Galactosamine -> Proton + Uridine Diphosphate + Globoside [hs]. Beta-1, 3-Galactosyltransferase 3, encoded by B3GALNT1 or B3GALNT1 or B3GALNT1 or B3GALNT1.
- Galactosyl Glucosyl Ceramide [hs] + Uridine-5'-Diphosphate-N-Acetyl-D-Galactosamine -> Proton + Uridine Diphosphate + Gibberellin A2 [hs]. Beta-1, 4 N-Acetylgalactosaminyltransferase, encoded by B4GALNT1.
- Water + Gibberellin A2 [hs] -> Galactosyl Glucosyl Ceramide [hs] + N-Acetyl-D-Galactosamine. Hexosaminidase A;Lysosomal Or Hexosaminidase B;Lysosomal, encoded by (HEXA and HEXB and GM2A) or (HEXB and GM2A).
- Galactosyl Glucosyl Ceramide [hs] + Uridine-5'-Diphosphate-D-Galactose -> Proton + Trihexosyl Ceramide [hs] + Uridine Diphosphate. Lactosylceramide 4-Alpha-Galactosyltransferase, encoded by A4GALT.
- Uridine-5'-Diphosphate-D-Galactose + Trihexosyl Ceramide [hs] -> Proton + Uridine Diphosphate + Gal-Gal-Gal-Glc-Cer [hs]. UDP-GlcNac:Betagal Beta-1, 3-N-Acetylglucosaminyltransferase 3, Golgi Apparatus, encoded by B3GNT3.
- Uridine-5'-Diphosphate-D-Galactose + Gal-Gal-Gal-Glc-Cer [hs] -> Proton + Uridine Diphosphate + Gal-Gal-Gal-Gal-Glc-Cer [hs]. UDP-GlcNac:Betagal Beta-1, 3-N-Acetylglucosaminyltransferase 3, Golgi Apparatus, encoded by B3GNT3.
- Uridine-5'-Diphosphate-D-Galactose + Gal-Gal-Gal-Gal-Glc-Cer [hs] -> Proton + Uridine Diphosphate + Gal-Gal-Gal-Gal-Gal-Glc-Cer [hs]. UDP-GlcNac:Betagal Beta-1, 3-N-Acetylglucosaminyltransferase 3, Golgi Apparatus, encoded by B3GNT3.
- Water + Trihexosyl Ceramide [hs] -> Galactosyl Glucosyl Ceramide [hs] + D-Galactose. Alpha-Galactosidase, Lysosomal, encoded by GLA and PSAP.
- Water + Galactosyl Glucosyl Ceramide [hs] -> D-Glucosyl-N-Acylsphingosine [hs] + D-Galactose. Beta-Galactosidase, encoded by (CTSA and GLB1 and GALNS and NEU1) or (CTSA and GLB1).
- Uridine-5'-Diphosphate-D-Galactose + D-Glucosyl-N-Acylsphingosine [hs] -> Proton + Galactosyl Glucosyl Ceramide [hs] + Uridine Diphosphate. UDP-GlcNac:Betagal Beta-1, 3-N-Acetylglucosaminyltransferase 3, Golgi Apparatus, encoded by B3GNT3.
- Galactosyl Glucosyl Ceramide [hs] + Cytidine-5'-Monophosphate-N-Acetyl-Beta-Neuraminate -> Proton + Cytidine 5'-Monophosphate + Alpha-N-Acetylneuraminosyl-(2->3)-Beta-D-Galactosyl-(1->4)-Beta-D-Glucosylceramide [hs]. Lactosylceramide Alpha-2, 3-Sialyltransferase, Golgi Apparatus, encoded by ST3GAL5.
- Uridine-5'-Diphosphate-N-Acetyl-D-Galactosamine + Alpha-N-Acetylneuraminosyl-(2->3)-Beta-D-Galactosyl-(1->4)-Beta-D-Glucosylceramide [hs] -> Proton + Uridine Diphosphate + N-Acetyl-Beta-D-Galactosaminyl-(1->4)-[Alpha-N-Acetylneuraminosyl-(2->3)]-Beta-D-Galactosyl-Beta-D-Glucosyl-(1<->1)-Ceramide Anion [hs]. Beta-1, 4 N-Acetylgalactosaminyltransferase, encoded by B4GALNT1.
- Water + N-Acetyl-Beta-D-Galactosaminyl-(1->4)-[Alpha-N-Acetylneuraminosyl-(2->3)]-Beta-D-Galactosyl-Beta-D-Glucosyl-(1<->1)-Ceramide Anion [hs] -> N-Acetyl-D-Galactosamine + Alpha-N-Acetylneuraminosyl-(2->3)-Beta-D-Galactosyl-(1->4)-Beta-D-Glucosylceramide [hs]. Hexosaminidase A, Lysosomal, encoded by HEXA and HEXB and GM2A.
- Cytidine-5'-Monophosphate-N-Acetyl-Beta-Neuraminate + Alpha-N-Acetylneuraminosyl-(2->3)-Beta-D-Galactosyl-(1->4)-Beta-D-Glucosylceramide [hs] -> Proton + Cytidine 5'-Monophosphate + Gd3 [hs]. Beta-Galactoside Alpha-2, 3-Sialyltransferase, encoded by ST8SIA1.
- Uridine-5'-Diphosphate-N-Acetyl-D-Galactosamine + Gd3 [hs] -> Proton + Uridine Diphosphate + GalNac-Beta1->4(Neuac-Alpha2->8Neuac2->3)Gal-Beta1->4Glc-Beta1->1'Cer [hs]. Beta-1, 4 N-Acetylgalactosaminyltransferase, encoded by B4GALNT1.
- Uridine-5'-Diphosphate-D-Galactose + GalNac-Beta1->4(Neuac-Alpha2->8Neuac2->3)Gal-Beta1->4Glc-Beta1->1'Cer [hs] -> Proton + Uridine Diphosphate + Gd1B [hs]. Beta-1, 3-Galactosyltransferase 4, encoded by B3GALT4.
- Gd1B [hs] + Cytidine-5'-Monophosphate-N-Acetyl-Beta-Neuraminate -> Proton + Cytidine 5'-Monophosphate + Gt1B [hs]. CMP-N-Acetylneuraminate-Beta-Galactosamide-Alpha-2, 3-Sialyltransferase, Golgi Apparatus, encoded by ST3GAL2.
- Cytidine-5'-Monophosphate-N-Acetyl-Beta-Neuraminate + Gt1B [hs] -> Proton + Cytidine 5'-Monophosphate + Gq1Balpha [hs]. Sialytransferase 7 ( (Alpha-N-Acetylneuraminyl 2, 3-Betagalactosyl-1, 3)-N-Acetyl Galactosaminide Alpha-2, 6-Sialytransferase) F, encoded by ST6GALNAC6.
- Cytidine-5'-Monophosphate-N-Acetyl-Beta-Neuraminate + Gt1B [hs] -> Proton + Cytidine 5'-Monophosphate + Gq1B [hs]. Beta-Galactoside Alpha-2, 3-Sialyltransferase, encoded by ST8SIA5.
- Water + Gq1B [hs] -> N-Acetylneuraminate + Gt1B [hs]. Sialidase, Plasma Membrane (Neu3), encoded by NEU3.
- Water + Gt1B [hs] -> N-Acetylneuraminate + Gd1B [hs]. Sialidase, Cytosol (Neu2), encoded by NEU2.
- Water + Gd1B [hs] -> GalNac-Beta1->4(Neuac-Alpha2->8Neuac2->3)Gal-Beta1->4Glc-Beta1->1'Cer [hs] + D-Galactose. Beta-Galactosidase, Lysosomal, encoded by GLB1.
- Water + GalNac-Beta1->4(Neuac-Alpha2->8Neuac2->3)Gal-Beta1->4Glc-Beta1->1'Cer [hs] -> N-Acetyl-D-Galactosamine + Gd3 [hs]. Hexosaminidase A, Lysosomal, encoded by HEXA and HEXB.
- Acetyl Coenzyme A + Gd3 [hs] -> Coenzyme A + 9-O-Acetylated Gd3 [hs]. Ganglioside O-Acetylation, encoded by SLC33A1.
- Cytidine-5'-Monophosphate-N-Acetyl-Beta-Neuraminate + Gd3 [hs] -> Proton + Cytidine 5'-Monophosphate + Gt3 [hs]. Beta-Galactoside Alpha-2, 3-Sialyltransferase, encoded by ST8SIA5.
- Uridine-5'-Diphosphate-N-Acetyl-D-Galactosamine + Gt3 [hs] -> Proton + Uridine Diphosphate + Gt2 [hs]. Beta-1, 4 N-Acetylgalactosaminyltransferase, encoded by B4GALNT1.
- Uridine-5'-Diphosphate-D-Galactose + Gt2 [hs] -> Proton + Uridine Diphosphate + Gt1C [hs]. Beta-1, 3-Galactosyltransferase 4, encoded by B3GALT4.
- Gt1C [hs] + Cytidine-5'-Monophosphate-N-Acetyl-Beta-Neuraminate -> Proton + Cytidine 5'-Monophosphate + Gq1C [hs]. Alpha-N-Acetylgalactosaminide Alpha-2, 6-Sialyltransferase 2, encoded by ST6GALNAC2.
- Cytidine-5'-Monophosphate-N-Acetyl-Beta-Neuraminate + Gq1C [hs] -> Proton + Cytidine 5'-Monophosphate + Gp1C [hs]. Alpha-N-Acetylgalactosaminide Alpha-2, 6-Sialyltransferase 2, encoded by ST6GALNAC2.
- Cytidine-5'-Monophosphate-N-Acetyl-Beta-Neuraminate + Gq1C [hs] -> Proton + Cytidine 5'-Monophosphate + Gp1C Alpha [hs]. Beta-Galactoside Alpha-2, 3-Sialyltransferase, encoded by ST8SIA5.
- Acetyl Coenzyme A + Gt3 [hs] -> Coenzyme A + 9-O-Acetylated Gt3 [hs]. Ganglioside O-Acetylation, encoded by SLC33A1.
- Water + Gd3 [hs] -> N-Acetylneuraminate + Alpha-N-Acetylneuraminosyl-(2->3)-Beta-D-Galactosyl-(1->4)-Beta-D-Glucosylceramide [hs]. Sialidase, Plasma Membrane (Neu3), encoded by NEU3.
- Water + Alpha-N-Acetylneuraminosyl-(2->3)-Beta-D-Galactosyl-(1->4)-Beta-D-Glucosylceramide [hs] -> Galactosyl Glucosyl Ceramide [hs] + N-Acetylneuraminate. Sialidase, Lysosomal (Neu1), encoded by GLB1 and NEU1 and CTSA and GALNS.
- Water + GalNac-Beta1->4(Neuac-Alpha2->8Neuac2->3)Gal-Beta1->4Glc-Beta1->1'Cer [hs] -> N-Acetylneuraminate + N-Acetyl-Beta-D-Galactosaminyl-(1->4)-[Alpha-N-Acetylneuraminosyl-(2->3)]-Beta-D-Galactosyl-Beta-D-Glucosyl-(1<->1)-Ceramide Anion [hs]. Sialidase, Plasma Membrane (Neu3), encoded by NEU3.
- Water + N-Acetyl-Beta-D-Galactosaminyl-(1->4)-[Alpha-N-Acetylneuraminosyl-(2->3)]-Beta-D-Galactosyl-Beta-D-Glucosyl-(1<->1)-Ceramide Anion [hs] -> N-Acetylneuraminate + Gibberellin A2 [hs]. Sialidase, Cytosol (Neu2), encoded by NEU2.
- Water + Gd1B [hs] -> N-Acetylneuraminate + Ganglioside Gm1 [hs]. Sialidase, Cytosol (Neu2), encoded by NEU2.
- Water + D-Glucosyl-N-Acylsphingosine [hs] -> D-Glucose + N-Acylsphingosine [hs]. Glucosylceramidase, encoded by GBA1 or GBA1 or GBA1 or GBA1 or GBA1.
- Galactosylgloboside [hs] + Guanosine-5'-Diphosphate-L-Fucose -> Proton + Guanosine-5'-Diphosphate + Fucosyl Galactosylgloboside [hs]. Galactoside 2-Alpha-L-Fucosyltransferase 1, encoded by FUT1.
- Galactosylgloboside [hs] + Cytidine-5'-Monophosphate-N-Acetyl-Beta-Neuraminate -> Proton + Cytidine 5'-Monophosphate + Sialyl Galactosylgloboside [hs]. Beta-Galactoside Alpha-2, 3-Sialyltransferase, Golgi Apparatus, encoded by ST3GAL2.
- Cytidine-5'-Monophosphate-N-Acetyl-Beta-Neuraminate + Sialyl Galactosylgloboside [hs] -> Proton + Sialyl-(1,3)-Sialyl-(2,6)-Galactosylgloboside [hs] + Cytidine 5'-Monophosphate. Alpha-N-Acetylgalactosaminide Alpha-2, 6-Sialyltransferase 2, encoded by ST6GALNAC2.
- Cytidine-5'-Monophosphate-N-Acetyl-Beta-Neuraminate + Sialyl Galactosylgloboside [hs] -> Proton + Salyl-(2,3)-Sialyl-(2,6)-Galactosylgloboside [hs] + Cytidine 5'-Monophosphate. Alpha-N-Acetylgalactosaminide Alpha-2, 6-Sialyltransferase 2, encoded by ST6GALNAC2.
- Cytidine-5'-Monophosphate-N-Acetyl-Beta-Neuraminate + Sialyl Galactosylgloboside [hs] -> Proton + Disialyl-Galactosylgloboside [hs] + Cytidine 5'-Monophosphate. Beta-Galactoside Alpha-2, 3-Sialyltransferase, encoded by ST8SIA1.
- Cytidine-5'-Monophosphate-N-Acetyl-Beta-Neuraminate + Gm1B [hs] -> Proton + Cytidine 5'-Monophosphate + Gd1C [hs]. Beta-Galactoside Alpha-2, 3-Sialyltransferase, encoded by ST8SIA5.
- Water + Gd1C [hs] -> N-Acetylneuraminate + Gm1B [hs]. Sialidase, Plasma Membrane (Neu3), no gene assigned.
- Water + Gm1B [hs] -> N-Acetylneuraminate + Gibberellin A1 [hs]. Sialidase, Plasma Membrane (Neu3), encoded by NEU3.
- Water + D-Galactosyl-N-Acylsphingosine [hs] -> N-Acylsphingosine [hs] + D-Galactose. Galactocerebrosidase, encoded by GALC.
- Water + (2S,3R)-2-Azaniumyl-3-Hydroxyoctadecyl Phosphate -> Orthophosphate + Sphinganine. Sphingoid Base-Phosphate Phosphatase (Sphinganine 1-Phosphatase), Endoplasmic Reticulum (EC 3.1.3, 3.1.3.-, 3.1.3.4), encoded by SGPP1.
- Sphinganine + R Total Coenzyme A -> Proton + Coenzyme A + Dihydroceramide [hs]. Dihydrosphingosine N-Acyltransferase, no gene assigned.
- Water + Sphingosine 1-Phosphate -> Orthophosphate + Sphingosine. Sphingoid Base-Phosphate Phosphatase (Sphinganine 1-Phosphatase), Endoplasmic Reticulum (EC 3.1.3.4), encoded by SGPP1.
- (2S,3R)-2-Azaniumyl-3-Hydroxyoctadecyl Phosphate -> Ethanolamine Phosphate + Hexadecanal. Sphingosine-1-Phosphate Lyase 1 (EC 4.1.2.27), encoded by SGPL1.
- Water + Sphingosine 1-Phosphate -> Proton + Ethanolamine Phosphate + Hexadecanoate (N-C16:0). Sphingosine-1-Phosphate Lyase, encoded by SGPL1.
- Sphingosine 1-Phosphate -> Ethanolamine Phosphate + Hexadecenal. Sphinganine-1-Phosphate Palmitaldehyde-Lyase Sphingolipid Metabolism, encoded by SGPL1.
- Proton + Nicotinamide Adenine Dinucleotide Phosphate - Reduced + Hexadecenal -> Nicotinamide Adenine Dinucleotide Phosphate + Hexadecanal. Hexadecanal:NADP+ Delta2-Oxidoreductase, no gene assigned.
- Water + Ceramide 1-Phosphate [hs] -> Orthophosphate + N-Acylsphingosine [hs]. Phosphatidate Phosphatase, encoded by PLPP1 or LPIN2 or PLPPR2 or PLPPR4 or PLPPR3 or LPIN3 or LPIN1 or PLPP2 or PLPP5 or PLPP3 or PLPP4.

Genes: A4GALT, ASAH1, B3GALNT1, B3GALT4, B3GALT5, B3GNT3, DEGS1, DEGS2, FUT1, GALC, B4GALNT1, SLC33A1, GBA1, GBGT1, GLA, CTSA, GLB1, GALNS, NEU1, NAGA, SGPP1, SGPL1, ST3GAL2, ST3GAL5, SMPD3, ENPP7, SMPD4, SMPD2, SGMS1, ST6GALNAC2, ST6GALNAC3, ST6GALNAC6, ST6GALNAC5, ST8SIA1, ST8SIA5, ACER3, ACER2, PSAP, GM2A, HEXA, HEXB, NEU2, NEU3, SPHK1, ACER1, ASAH2, CERS4, CERS5, CERS2, CERS3, CERS6, CERS1, PLPP1, LPIN2, PLPPR2, PLPPR4, PLPPR3, LPIN3, LPIN1, PLPP2, PLPP5, PLPP3, PLPP4, LCT, GLB1L

Subsystem: Sphingolipid metabolism